L-glutamate degradation IX (via 4-aminobutanoate) in an organism or community that the file does not name
Subsystem of filtered-Reactions.tbl (DriesClose/Validation-PaRMMoSaHN), a genome-scale metabolic model of an organism or community that the file does not name. It holds 3 reactions and 1 gene.

1. L-glutamate 1-carboxy-lyase (4-aminobutanoate-forming) (rxn00194_c0), EC 4.1.1.15
   H+ + L-Glutamate => CO2 + GABA  (cytosol)
   Genes: MAHDIM_07345

2. L-aspartate 1-carboxy-lyase (beta-alanine-forming) (rxn00346_c0), EC 4.1.1.15
   H+ + L-Aspartate => CO2 + beta-Alanine  (cytosol)
   Genes: MAHDIM_07345

3. 3-Sulfo-L-alanine carboxy-lyase (taurine-forming) (rxn01231_c0), EC 4.1.1.15
   H+ + L-Cysteate => CO2 + Taurine  (cytosol)
   Genes: MAHDIM_07345